Glutamate metabolism in Clostridioides difficile CD196
Subsystem of CD196 (qBioTurin/EpiCell_CDifficile), a genome-scale metabolic model of Clostridioides difficile CD196. It holds 8 reactions and 6 genes.

1. glutamate racemase (GLUR), EC 5.1.1.3
   D-Glutamate <=> L-glutamate(1-)  (cytosol)
   Genes: 645462.11.peg.3568

2. glutamine synthetase (GLNS), EC 6.3.1.2
   L-glutamate(1-) + ATP + Ammonium => H+ + phosphate + ADP + L-glutamine  (cytosol)
   Genes: 645462.11.peg.1266

3. glutaminase (GLUN), EC 1.4.1.13, 1.4.7.1, 3.5.1.2
   H2O + L-glutamine => L-glutamate(1-) + Ammonium  (cytosol)
   Genes: 645462.3.peg.515

4. glutamate dehydrogenase (NAD) (GLUDxi), EC 1.4.1.2, 1.4.1.3, 1.4.1.4
   NAD+ + H2O + L-glutamate(1-) => H+ + NADH + 2-Oxoglutarate + Ammonium  (cytosol)
   Genes: 645462.11.peg.197

5. 4-aminobutyrate transaminase (ABTA), EC 2.6.1.19
   2-Oxoglutarate + 4-Aminobutanoate => L-glutamate(1-) + Succinic semialdehyde  (cytosol)

6. L-Glutamate:NADP+ oxidoreductase (transaminating) (GLUOX)
   NADP+ + 2 L-glutamate(1-) <=> H+ + NADPH + 2-Oxoglutarate + L-glutamine  (cytosol)
   Genes: 645462.11.peg.821 or 645462.11.peg.1474

7. glutamate synthase (NADPH) (GLUSy), EC 1.4.1.13
   H+ + NADPH + 2-Oxoglutarate + L-glutamine => NADP+ + 2 L-glutamate(1-)  (cytosol)
   Genes: 645462.11.peg.1474 and 645462.11.peg.821

8. 1-pyrroline-5-carboxylate dehydrogenase (P5CD), EC 1.2.1.88, 1.5.1.12
   NAD+ + 2 H2O + 1-Pyrroline-5-carboxylate => H+ + NADH + L-glutamate(1-)  (cytosol)

Genes: 645462.11.peg.1266, 645462.11.peg.197, 645462.3.peg.515, 645462.11.peg.821, 645462.11.peg.1474, 645462.11.peg.3568